O-glycan degradation in Streptococcus thermophilus CNRZ1066
Subsystem of AGORA2 Streptococcus thermophilus CNRZ1066, a genome-scale metabolic model of Streptococcus thermophilus CNRZ1066, version 2.01. It holds 4 reactions and 1 gene.

reaction | equation | compartment | EC | gene rule | PMID
GD1BS: GD1b synthase | CMP-N-acetyl-beta-neuraminate(2-) + ganglioside GM1 <=> CMP + GD1b + H+ | cytosol | - | STR_RS05755 | -
GD2S: GD2 synthase | N-Acetyl-D-galactosaminyl-1,4-beta-N-acetylneuraminyl-2,3-alpha-D- galactosyl-1,4-beta-D-glucosylceramide + CMP-N-acetyl-beta-neuraminate(2-) <=> CMP + GD2 + H+ | cytosol | - | STR_RS05755 | -
GQ1S: GQ1 synthase | CMP-N-acetyl-beta-neuraminate(2-) + GT1a <=> CMP + GQ1 + H+ | cytosol | - | STR_RS05755 | -
GT1BS: GT1b synthase | CMP-N-acetyl-beta-neuraminate(2-) + N-acetylneuraminosyl-D-galactosyl-N-acetyl-D-galactosaminyl-(N-acetylneuraminosyl)-D-galactosyl-D-glucosylceramide dianion <=> CMP + GT1b + H+ | cytosol | - | STR_RS05755 | -